Pathway: Naphthalene degradation - Halomonas sp. H10-59
KEGG pathway hahq00626
Organism: Halomonas sp. H10-59 (Prokaryotes > Bacteria > other Gammaproteobacteria > Oceanospirillales)
Projected from a reference pathway through KEGG orthologs, so not all of it need apply to this organism.
Only part of this genome's gene assignments is listed here.
Class: Metabolism > Xenobiotics biodegradation and metabolism

Reactions:
- 1-Hydroxymethylnaphthalene => 1-Naphthaldehyde. 1-Hydroxymethylnaphthalene + NAD+ <=> 1-Naphthaldehyde + NADH + H+ (R06917, EC 1.1.1.1). Catalysed by acetaldehyde dehydrogenase / alcohol dehydrogenase: adhE (NFG57_02255).
- (2-Naphthyl)methanol => 2-Naphthaldehyde. (2-Naphthyl)methanol + NAD+ <=> 2-Naphthaldehyde + NADH + H+ (R06927, EC 1.1.1.1). Catalysed by acetaldehyde dehydrogenase / alcohol dehydrogenase: adhE.
